B_uniformis_HM_716 (behzadk/ParaGEM): Methionine Metabolism
Organism: an organism or community that the file does not name
16 reactions and 13 genes.
The model file names no subsystems; reactions are grouped by the subsystem or pathway that their identifiers have in BiGG, VMH, KEGG or MetaCyc, so a group may be only a fragment of its pathway.

1. Cystathionine b-lyase, EC 4.4.1.8
   L-Cystathionine + H2O → L-Homocysteine + Ammonium + Pyruvate  (cytosol)
   Genes: EIY73105_1 or EIY79517_1

2. Methionine synthase, EC 2.1.1.13
   5-Methyltetrahydrofolate + L-Homocysteine → H+ + L-Methionine + 5,6,7,8-Tetrahydrofolate  (cytosol)
   Genes: EIY82891_1

3. Methionine adenosyltransferase, EC 2.5.1.6
   ATP + H2O + L-Methionine → S-Adenosyl-L-methionine + Phosphate + Diphosphate  (cytosol)
   Genes: EIY74969_1

4. Cytosine 5 methyltransferase, EC 2.1.1.37
   S-Adenosyl-L-methionine + Cytosine ⇌ S-Adenosyl-L-homocysteine + H+ + 5-Methylcytosine  (cytosol)
   Genes: EIY78285_1

5. S-adenosylhomocysteine nucleosidase, EC 3.2.2.9
   S-Adenosyl-L-homocysteine + H2O → Adenine + S-Ribosyl-L-homocysteine  (cytosol)
   Genes: EIY75767_1

6. S-ribosylhomocysteine cleavage enzyme, EC 4.4.1.21
   S-Ribosyl-L-homocysteine → 4,5-dihydroxy-2,3-pentanedione + L-Homocysteine  (cytosol)
   Genes: EIY75766_1

7. 4,5-dihydroxy-2,3-pentanedione cyclization (spontaneous)
   4,5-dihydroxy-2,3-pentanedione → (2R,4S)-2-methyl-2,4-dihydroxydihydrofuran-3-one  (cytosol)
   Genes: none (spontaneous)

8. (2R,4S)-2-methyl-2,3,3,4-tetrahydroxytetrahydrofuran synthesis (spontaneous)
   H2O + (2R,4S)-2-methyl-2,4-dihydroxydihydrofuran-3-one → (2R,4S)-2-methyl-2,3,3,4-tetrahydroxytetrahydrofuran  (cytosol)
   Genes: none (spontaneous)

9. METS, EC 2.1.1.13
   5-Methyltetrahydrofolate + L-Homocysteine → L-Methionine + 5,6,7,8-Tetrahydrofolate  (cytosol)
   Genes: EIY82891_1

10. Methionine oxidation (spontaneous)
   Hydrogen peroxide + L-Methionine → H2O + L-Methionine Sulfoxide  (cytosol)
   Genes: none (spontaneous)

11. L-methionine-S-oxide reductase, EC 1.8.4.14
   L-Methionine Sulfoxide + Reduced thioredoxin → H2O + L-Methionine + Oxidized thioredoxin  (cytosol)
   Genes: EIY83367_1 or (EIY73452_1 and EIY83367_1) or (EIY77868_1 and EIY83367_1)

12. Homoserine O trans acetylase, EC 2.3.1.31
   Acetyl-CoA + L-Homoserine ⇌ CoA + O Acetyl L homoserine  (cytosol)
   Genes: EIY73348_1 or EIY77508_1

13. O acetylhomoserine  thiol  lyase, EC 2.5.1.49
   Hydrogen sulfide + O Acetyl L homoserine → Acetate + H+ + L-Homocysteine  (cytosol)
   Genes: EIY77508_1 or EIY82749_1

14. Homoserine O-succinyltransferase, EC 2.3.1.46
   L-Homoserine + Succinyl-CoA → CoA + O-Succinyl-L-homoserine  (cytosol)
   Genes: EIY73348_1

15. O-succinylhomoserine lyase (H2S), EC 2.5.1.48
   Hydrogen sulfide + O-Succinyl-L-homoserine → H+ + L-Homocysteine + Succinate  (cytosol)
   Genes: EIY77508_1

16. L-methionine-R-sulfoxide reductase, EC 1.8.4.14
   L-methionine-R-sulfoxide + Reduced thioredoxin → H2O + L-Methionine + Oxidized thioredoxin  (cytosol)
   Genes: EIY83367_1

Genes: EIY75767_1, EIY77508_1, EIY82749_1, EIY73105_1, EIY79517_1, EIY78285_1, EIY73348_1, EIY74969_1, EIY82891_1, EIY83367_1, EIY73452_1, EIY77868_1, EIY75766_1